One subsystem of Gut microbiome atlas model msp_0125, a genome-scale metabolic model of Firmicutes bacterium CAG:24 / [Clostridium] sp. 2789STDY5834869 & 2789STDY5834922 (metagenomic species pangenome msp_0125): 9 reactions.
The model file names no subsystems; reactions are grouped by the subsystem or pathway that their identifiers have in BiGG, VMH, KEGG or MetaCyc, so a group may be only a fragment of its pathway.

reaction | equation | compartment | EC | gene rule | PMID
butyraldehyde:NAD+ oxidoreductase (CoA-acetylating) | NAD + CoA + Butanal -> NADH + H+ + Butyryl-CoA | cytosol | 1.2.1.10, 1.2.1.57 | - | -
Butanoyl-CoA:orthophosphate butanoyltransferase | Phosphate + H+ + Butyryl-CoA <-> CoA + Butanoylphosphate | cytosol | 2.3.1.19 | - | -
ATP:butyrate 1-phosphotransferase | ADP + Butanoylphosphate -> ATP + H+ + Butyrate | cytosol | 2.7.2.7 | - | -
4-Hydroxybutanoate:NAD+ oxidoreductase | NADH + H+ + 4-Oxobutanoate -> NAD + 4-Hydroxybutanoate | cytosol | 1.1.1.61 | - | -
acetyl-CoA: 4-hydroxybutanoate CoA transferase | Acetyl-CoA + 4-Hydroxybutanoate <-> Acetate + 4-Hydroxybutyryl-CoA | cytosol | 2.8.3.- | - | -
4-hydroxybutyryl-CoA dehydratase | 4-Hydroxybutyryl-CoA <-> H2O + 3-Butenoyl-CoA | cytosol | 4.2.1.120 | - | -
Vinylacetyl-CoA delta3-delta2-isomerase | 3-Butenoyl-CoA <-> Crotonyl-CoA | cytosol | 5.3.3.3 | - | -
(S,S)-Butane-2,3-diol:NAD+ oxidoreductase | NADH + H+ + ACTN -> NAD + (S,S)-2,3-Butanediol | cytosol | 1.1.1.76 | - | -
3-Butyn-1-al:NAD+ oxidoreductase | H2O + NAD + 3-Butyn-1-al -> NADH + 2 H+ + 3-Butynoate | cytosol | 1.2.1.3 | - | -

Subsystem: Butanoate metabolism